One subsystem of AGORA 1.03 Clostridium celatum DSM 1785, a genome-scale metabolic model of Clostridium celatum DSM 1785: 6 reactions and 7 genes.

reaction | equation | compartment | EC | gene rule | PMID
4-Hydroxy-L-threonine synthase | H2O + O-Phospho-4-hydroxy-L-threonine → 4-Hydroxy-L-threonine + phosphate | cytosol | 4.2.3, 4.2.3.1 | g.32222.CDS.427 | -
Erythrose 4-phosphate dehydrogenase | D-Erythrose 4-phosphate + H2O + NAD+ ⇌ 4-Phospho-D-erythronate + 2 H+ + NADH | cytosol | 1.2.1.72 | 545697.3.peg.988 | -
Erythronate 4-phosphate (4per) dehydrogenase | 4-Phospho-D-erythronate + NAD+ ⇌ H+ + NADH + 2-Oxo-3-hydroxy-4-phosphobutanoate | cytosol | 1.1.1.290 | 545697.3.peg.2044 or 545697.3.peg.291 | -
Pyridoxamine Kinase | ATP + Pyridoxamine → ADP + H+ + Pyridoxamine 5-phosphate | cytosol | 2.7.1.35 | ((g.32222.CDS.2824)) or ((g.32222.CDS.412)) | -
Pyridoxal Kinase | ATP + Pyridoxal → ADP + H+ + Pyridoxal 5-phosphate | cytosol | 2.7.1.35 | 545697.3.peg.2409 | -
Pyridoxine Kinase | ATP + Pyridoxine → ADP + H+ + Pyridoxine 5-phosphate | cytosol | 2.7.1.35 | ((g.32222.CDS.2824)) or ((g.32222.CDS.412)) | -

Subsystem: Vitamin B6 metabolism